Membrane Lipid Metabolism in an organism or community that the file does not name
Subsystem of ModelinRefCondition_pre5 (SystemsBioinformatics/cbmpy), a genome-scale metabolic model of an organism or community that the file does not name. It holds 3 reactions.
The model file names no subsystems; reactions are grouped by the subsystem or pathway that their identifiers have in BiGG, VMH, KEGG or MetaCyc, so a group may be only a fragment of its pathway.

reaction | equation | compartment | EC | gene rule | PMID
beta-ketoacyl-ACP synthase | H+ + Malonyl-[acyl-carrier protein] + Acetyl-ACP -> CO2 + Acetoacetyl-ACP + acyl carrier protein | cytosol | 2.3.1.-, 2.3.1.179, 2.3.1.180 | - | -
Malonyl-CoA-ACP transacylase | acyl carrier protein + Malonyl-CoA <-> Malonyl-[acyl-carrier protein] + Coenzyme A | cytosol | 2.3.1.-, 2.3.1.0, 2.3.1.39 | - | -
beta-ketoacyl-ACP synthase (2) | H+ + Malonyl-[acyl-carrier protein] + Acetyl-CoA -> CO2 + Acetoacetyl-ACP + Coenzyme A | cytosol | 2.3.1.180 | - | -